AGORA2 Ruminiclostridium thermocellum AD2: Pyrimidine synthesis
Organism: Ruminiclostridium thermocellum AD2
11 reactions and 17 genes.

1. Carbamoyl-Phosphate Synthase (Glutamine-Hydrolysing), EC 6.3.5.5
   2 ATP + L-glutamine + H2O + Bicarbonate -> 2 ADP + Carbamoyl phosphate + L-glutamate + 2 H+ + phosphate  (cytosol)
   Genes: (AD2_RS12950 or AD2_RS06450) and (AD2_RS06445 or AD2_RS12945)

2. aspartate carbamoyltransferase, EC 2.1.3.2
   L-aspartate + Carbamoyl phosphate -> N-Carbamoyl-L-aspartate + H+ + phosphate  (cytosol)
   Genes: AD2_RS06430

3. Dihydroorotase, EC 3.5.2.3
   (S)-dihydroorotate + H2O <-> N-Carbamoyl-L-aspartate + H+  (cytosol)
   Genes: AD2_RS06435

4. CTP Synthase (Glutamine), EC 6.3.4.2
   ATP + L-glutamine + H2O + UTP -> ADP + CTP + L-glutamate + 2 H+ + phosphate  (cytosol)
   Genes: AD2_RS13135

5. dihydoorotic acid dehydrogenase (quinone8), EC 1.3.5.2
   (S)-dihydroorotate + Ubiquinone-8 -> Orotate + Ubiquinol-8  (cytosol)
   Genes: AD2_RS06460 and AD2_RS06455

6. dihydroorotic acid (menaquinone-8), EC 1.3.5.2
   (S)-dihydroorotate + Menaquinone 8 -> Menaquinol 8 + Orotate  (cytosol)
   Genes: AD2_RS06460 and AD2_RS06455

7. Orotidine-5-Phosphate Decarboxylase, EC 4.1.1.23
   H+ + Orotidine 5-phosphate -> CO2 + UMP  (cytosol)
   Genes: AD2_RS06440

8. Uridine Kinase (ATP:Uridine), EC 2.7.1.213, 2.7.1.48
   ATP + Uridine -> ADP + H+ + UMP  (cytosol)
   Genes: AD2_RS09590

9. uridine kinase (GTP:Uridine), EC 2.7.1.48
   GTP + Uridine -> GDP + H+ + UMP  (cytosol)
   Genes: AD2_RS09590

10. uridine kinase (ITP:Uridine), EC 2.7.1.48
   ITP(3-) + Uridine -> H+ + IDP(3-) + UMP  (cytosol)
   Genes: AD2_RS09590

11. yUMP synthetase, EC 4.2.1.70
   alpha-D-Ribose 5-phosphate + uracil <-> H2O + Pseudouridine 5-phosphate  (cytosol)
   Genes: (AD2_RS06250 and AD2_RS02480) or (AD2_RS13320 and AD2_RS07745 and unknown gene and AD2_RS06660 and unknown gene and AD2_RS03685)